Gut microbiome atlas model msp_1035: Exchange and demand reactions
Organism: Mobilibacterium timonense (metagenomic species pangenome msp_1035)
132 reactions.

Boundary reactions, boundary, both ways: Cl-; Cu2+; Mg; Ca2+; H2O; H2; Fe2+; fe3; L-Alanine; L-Arginine; L-Asparagine; L-Aspartate; L-Cysteine; L-Glutamate; L-Glutamine; L-Histidine; L-Isoleucine; L-Leucine; L-Lysine; L-Methionine; L-Phenylalanine; L-Threonine; L-Tryptophan; L-Tyrosine; L-Valine; Glycine; L-Proline; Mn2+; Co2+; Nitrate; Folate; H+; Zn2+; L-Serine.

Boundary reactions, boundary, closed by default: Sulfate; NH3; Nitrite; O2; H2S; Amylotriose; BIOT; Cytidine; Cytosine; D-Alanine; Deoxyguanosine; Deoxyinosine; Deoxyuridine; D-Serine; Glycerol; GSH; Guanine; Homocysteine; L-Inositol; Ornithine; PPi; XAN; 5'-Deoxyadenosine; Calomide; Citrate; Cys-Gly; Glycolaldehyde; Maltohexaose; Methanol; N-Acetyl-D-glucosamine; PM; Putrescine; Sorbitol; Spermidine; Taurine; Thiamin; Oxidized glutathione; Adenine; Nicotinamide; 4-Hydroxybenzoate; D-Glutamate; N-Acetyl-D-mannosamine; Siroheme; Menaquinone 7; 2-Demethylmenaquinone 8; Menaquinone 8; Ubiquinone-8; Neu5Ac; Nicotinamide ribonucleotide; 1,2-Diacyl-sn-glycerol dioctadecanoyl; L-Fucose; Amylose; Melitose; H2O2; Sulfite.

Boundary reactions, boundary, leaves the system: Biomass; Butyrate; D-Lactate; Ethanol; Formate; L-Lactate; Propionate; CO2; Acetate; Succinate; Acetaldehyde; Choline; Acetoacetate; Formaldehyde; Fumarate; Isovaleric acid.

Boundary reactions, boundary, enters the system: Phosphate; D-Glucose; Adenosine; AMP; Deoxyadenosine; Deoxycytidine; D-Ribose; Heme; HYXN; Inosine; LACT; Maltose; Niacin; Pyridoxal; Riboflavin; Sucrose; Thymidine; Thyminose; Uracil; Uridine; PAN; D-Fructose; D-Mannose; beta D-Galactose; Starch; Melibiose; N2.